One subsystem of 1263004.0 (lanl/friendlyNets), a genome-scale metabolic model of Firmicutes bacterium CAG:137: 9 reactions and 8 genes.
The model file names no subsystems; reactions are grouped by the subsystem or pathway that their identifiers have in BiGG, VMH, KEGG or MetaCyc, so a group may be only a fragment of its pathway.

1. 5-methyltetrahydrofolate:NADP+ oxidoreductase, EC 1.5.1.20
   NADP + 5-Methyltetrahydrofolate ⇌ NADPH + 5-10-Methylenetetrahydrofolate + H+  (cytosol)
   Genes: CDB29171.1 or CDB29144.1

2. 5,10-methylenetetrahydrofolate:NADP+ oxidoreductase, EC 1.5.1.5
   NADP + 5-10-Methylenetetrahydrofolate ⇌ 5-10-Methenyltetrahydrofolate + NADPH  (cytosol)
   Genes: CDB30170.1

3. 5,10-Methenyltetrahydrofolate 5-hydrolase(decyclizing), EC 3.5.4.9
   H2O + 5-10-Methenyltetrahydrofolate ⇌ H+ + 10-Formyltetrahydrofolate  (cytosol)
   Genes: CDB30170.1

4. 5-Formiminotetrahydrofolate ammonia-lyase (cyclizing), EC 4.3.1.4
   NH3 + 5-10-Methenyltetrahydrofolate → 5-Formiminotetrahydrofolate + 2 H+  (cytosol)
   Genes: CDB30171.1

5. rxn03005, EC 2.1.2.2
   N-Formyl-GAR + 2 H+ + Tetrahydrofolate ⇌ GAR + H2O + 5-10-Methenyltetrahydrofolate  (cytosol)
   Genes: CDB31019.1

6. 5-Formyltetrahydrofolate cyclo-ligase (ADP-forming), EC 6.3.3.2
   5-Formyltetrahydrofolate + ATP → ADP + Phosphate + 5-10-Methenyltetrahydrofolate  (cytosol)
   Genes: CDB29239.1

7. Formate:tetrahydrofolate ligase (ADP-forming), EC 6.3.4.3
   Formate + Tetrahydrofolate + ATP → ADP + Phosphate + 10-Formyltetrahydrofolate  (cytosol)
   Genes: CDB30173.1

8. 5,6,7,8-Tetrahydrofolate:NADP+ oxidoreductase, EC 1.5.1.3
   NADP + Tetrahydrofolate ⇌ NADPH + H+ + Dihydrofolate  (cytosol)
   Genes: CDB30716.1

9. Dihydrofolate:NADP+ oxidoreductase, EC 1.5.1.3
   Dihydrofolate + NADP ⇌ Folate + NADPH + H+  (cytosol)
   Genes: CDB30716.1

Genes: CDB29171.1, CDB29144.1, CDB30170.1, CDB30171.1, CDB29239.1, CDB30173.1, CDB31019.1, CDB30716.1

Subsystem: One carbon pool by folate